AGORA2 Escherichia coli P0304777 15: Biotin metabolism
Organism: Escherichia coli P0304777 15
17 reactions and 9 genes.

reaction | equation | compartment | EC | gene rule | PMID
8-amino-7-oxononanoate synthase | L-alanine + H+ + Pimeloyl-CoA ⇌ 8-Amino-7-oxononanoate + CO2 + CoA | cytosol | 2.3.1.47 | - | -
adenosylmethionine-8-amino-7-oxononanoate transaminase | 8-Amino-7-oxononanoate + S-Adenosyl-L-methionine ⇌ S-Adenosyl-4-methylthio-2-oxobutanoate + 7,8-Diaminononanoate | cytosol | 2.6.1.62 | 1116176.3.1235.peg | -
dethiobiotin synthase | ATP + CO2 + 7,8-Diaminononanoate → ADP + Dethiobiotin + 3 H+ + phosphate | cytosol | 6.3.3.3 | 1116176.3.1239.peg or 1116176.3.2068.peg | -
Biotin synthase | S-Adenosyl-L-methionine + Dethiobiotin + Sulfur → Biotin + 5-Deoxyadenosine + H+ + L-methionine | cytosol | 2.8.1.6 | 1116176.3.1236.peg | -
Biotin sulfoxide reductase | d-biotin d-sulfoxide + H+ + NADH → Biotin + H2O + NAD+ | cytosol | 1.-.-.- | ECP030477715_RS20945 | -
Biotin sulfoxide reductase | d-biotin d-sulfoxide + H+ + NADPH → Biotin + H2O + NADP+ | cytosol | 1.-.-.- | ECP030477715_RS20945 | -
biotin-carboxyl-carrier-protein:carbon-dioxide ligase (ADP-forming) | Holocarboxylase (biotin covalent bound to Lys residue of apoC) + ATP + Bicarbonate → ADP + Carboxybiotin-carboxyl-carrier protein + H+ + phosphate | cytosol | - | ECP030477715_RS19590 and ECP030477715_RS19595 and ECP030477715_RS23420 and unknown gene | -
Malonyl-CoA methyltransferase BioC | S-Adenosyl-L-methionine + Malonyl-CoA → S-Adenosyl-L-homocysteine + Malonyl-CoA methyl ester | cytosol | 2.1.1.197 | - | -
Malonyl-CoA condensation catalyzed by FabH | H+ + Malonyl-[acyl-carrier protein] + Malonyl-CoA methyl ester → 3-ketoglutaryl-ACP methyl ester + CO2 + CoA | cytosol | - | - | -
3-ketoacyl-ACP-reductase (FabG) | 3-ketoglutaryl-ACP methyl ester + H+ + NADPH → 3-hydroxyglutaryl-ACP methyl ester + NADP+ | cytosol | - | - | -
3-hydroxyacyl-ACP-dehydratase (FabZ) | 3-hydroxyglutaryl-ACP methyl ester → Enoylglutaryl-ACP methyl ester + H2O | cytosol | - | - | -
Enoyl-ACP-reductase (FabI) | Enoylglutaryl-ACP methyl ester + H+ + NADPH → Glutaryl-ACP methyl ester + NADP+ | cytosol | - | - | -
Glutaryl-ACP condensation catalyzed by FabB or FabF | Glutaryl-ACP methyl ester + H+ + Malonyl-[acyl-carrier protein] → 3-ketopimeloyl-ACP methyl ester + acyl carrier protein + CO2 | cytosol | - | - | -
3-ketoacyl-ACP-reductase (FabG) | 3-ketopimeloyl-ACP methyl ester + H+ + NADPH → 3-hydroxypimeloyl-ACP methyl ester + NADP+ | cytosol | - | - | -
3-hydroxyacyl-ACP-dehydratase (FabZ) | 3-hydroxypimeloyl-ACP methyl ester → Enoylpimeloyl-ACP methyl ester + H2O | cytosol | - | - | -
Enoyl-ACP-reductase (FabI) | Enoylpimeloyl-ACP methyl ester + H+ + NADPH → NADP+ + Pimeloyl-ACP methyl ester | cytosol | - | - | -
Cleavage of ester from pimeloyl-ACP methyl ester (BioH) | H2O + Pimeloyl-ACP methyl ester → H+ + methanol + Pimeloyl-ACP | cytosol | 3.1.1.85 | 1116176.3.3942_4.peg | -